1263763.3 (emmamglass/PATHGENN): Glycerolipid metabolism
Organism: Mycoplasmoides pneumoniae M1139
5 reactions and 3 genes.
The model file names no subsystems; reactions are grouped by the subsystem or pathway that their identifiers have in BiGG, VMH, KEGG or MetaCyc, so a group may be only a fragment of its pathway.
The model names genes by KEGG entries, such as mpn:MPN483. These are probably homologs, not this organism's own genes.

- 1,2-Diacyl-sn-glycerol + UDP-glucose ⇌ Glcbeta1->3acyl2Gro + UDP in the cytosol. UDPglucose:1,2-diacylglycerol 3-D-glucosyltransferase (EC 2.4.1.157, 2.4.1.336), encoded by mpn:MPN483.
- UDP-glucose + Glcbeta1->3acyl2Gro ⇌ Diglucosyl-diacylglycerol + UDP in the cytosol. Diglucosyl diacylglycerol synthase (EC 2.4.1.-, 2.4.1.315), encoded by mpn:MPN483.
- H2O + 1,2-Diacyl-sn-glycerol ⇌ Carboxylic acid + Glyceride + H+ in the cytosol. Diacylglycerol Acylhydrolase (EC 3.1.1.3, 3.1.1.79), encoded by uue:UUR10_0021.
- Triglyceride + H2O ⇌ 1,2-Diacyl-sn-glycerol + Fatty acid + H+ in the cytosol. Triacylglycerol acylhydrolase (EC 3.1.1.3), encoded by uue:UUR10_0021.
- Glycerol + ATP ⇌ ADP + H+ + Glycerol-3-phosphate in the cytosol. ATP:glycerol 3-phosphotransferase (EC 2.7.1.30), encoded by mpm:MPNA0500.

Genes: mpn:MPN483, uue:UUR10_0021, mpm:MPNA0500